Lysine metabolism in Homo sapiens
Subsystem of blankName (saracardoso/Metabolic_Models), a genome-scale metabolic model of Homo sapiens. It holds 37 reactions and 46 genes.

1. MAR04239, EC 1.2.4.2
   2-oxoadipate + CoA + NAD+ -> CO2 + glutaryl-CoA + NADH  (mitochondria)
   Genes: DLD and OGDH and DLST
   Evidence: PMID 10676873

2. Acyl Coenzyme A Dehydrogenase for Glutaryl Coenzyme A, Forming Trans-Delta-2-Glutaryl Coenzyme A (MAR11513)
   FAD + glutaryl-CoA -> FADH2 + Trans-Delta-2-Glutaryl Coenzyme A  (mitochondria)
   Evidence: PMID 16573641, 18348873, 16111821

3. Acyl Coenzyme A Dehydrogenase for Glutaryl Coenzyme A, Forming 3-Hydroxy-Glutaryl Coenzyme A (MAR11514)
   H2O + Trans-Delta-2-Glutaryl Coenzyme A -> 3-Hydroxy-Glutaryl Coenzyme A  (mitochondria)
   Evidence: PMID 16573641, 18348873, 16111821

4. Formation of 3-Hydroxy-Glutarate (MAR11515)
   H2O + 3-Hydroxy-Glutaryl Coenzyme A -> CoA + H+ + 3-Hydroxy-Glutarate  (mitochondria)
   Evidence: PMID 16573641, 18348873, 16111821

5. Formation of Glutaconyl Coenzyme A (MAR11520)
   FAD + glutaryl-CoA -> FADH2 + Glutaconyl Coenzyme A  (mitochondria)
   Evidence: PMID 16573641, 18348873, 16111821, 15922108 Closed in the default model.

6. Formation of Glutaconic Acid (MAR11521)
   H2O + Glutaconyl Coenzyme A -> CoA + H+ + Glutaconate  (mitochondria)
   Evidence: PMID 16573641, 18348873, 16111821, 15922108 Closed in the default model.

7. MAR04596, EC 2.6.1.39
   2-oxoadipate + glutamate -> AKG + L-2-aminoadipate  (cytosol)
   Genes: AADAT
   Evidence: PMID 8087205 Closed in the default model.

8. MAR06979, EC 1.14.11.8
   AKG + N6,N6,N6-trimethyl-L-lysine + O2 -> 3-hydroxy-N6,N6,N6-trimethyl-L-lysine + CO2 + succinate  (cytosol)
   Genes: TMLHE

9. MAR06980, EC 2.1.2.1
   3-hydroxy-N6,N6,N6-trimethyl-L-lysine + H+ -> 4-trimethylammoniobutanal + glycine  (cytosol)
   Genes: SHMT2

10. MAR06981, EC 1.2.1.47
   4-trimethylammoniobutanal + H2O + NAD+ -> gamma-butyrobetaine + 2 H+ + NADH  (cytosol)
   Genes: ALDH9A1

11. MAR06982, EC 1.4.11.1
   AKG + gamma-butyrobetaine + O2 -> CO2 + L-carnitine + succinate  (cytosol)
   Genes: BBOX1 Closed in the default model.

12. MAR04599, EC 1.2.4.2
   2-oxoadipate + H+ + lipoamide -> CO2 + S-glutaryldihydrolipoamide  (mitochondria)
   Genes: OGDH or DHTKD1 or OGDHL
   Evidence: PMID 10676873

13. MAR06415, EC 2.3.1.61
   CoA + S-glutaryldihydrolipoamide -> dihydrolipoamide + glutaryl-CoA  (mitochondria)
   Genes: DLST
   Evidence: PMID 9620315

14. MAR04740, EC 1.14.17.1
   1-piperideine-6-carboxylate + H+ + H2O -> 2-aminoadipate 6-semialdehyde  (cytosol)
   Evidence: PMID 3443096, 3443096, 7759508, 7759508, 9763470, 3443096, 7759508, 3443096, 9763470, 7759508, 3443096, 9763470, 7759508, 9763470, 3443096, 9763470, 7759508, 3443096, 3443096, 9763470, 7759508, 9763470, 7759508, 3443096, 9763470, 7759508, 3443096, 9763470, 7759508, 9763470 Closed in the default model.

15. MAR04737, EC 1.2.1.31
   2-aminoadipate 6-semialdehyde + H2O + NAD+ -> 2 H+ + L-2-aminoadipate + NADH  (cytosol)
   Genes: ALDH7A1
   Evidence: PMID 2160277

16. MAR08017
   H2O + lysine + O2 -> 6-amino-2-oxohexanoate + H+ + H2O2 + NH3  (peroxisome)

17. MAR08018
   6-amino-2-oxohexanoate -> delta1-piperideine-2-carboxylate + H2O  (peroxisome)

18. MAR08019
   delta1-piperideine-2-carboxylate + H+ + NADH -> L-pipecolate + NAD+  (peroxisome)

19. MAR08021, EC 1.5.3.1, 1.5.3.7
   L-pipecolate + O2 -> 1-piperideine-6-carboxylate + H+ + H2O2  (peroxisome)
   Genes: PIPOX Closed in the default model.

20. MAR08025, EC 2.1.1.43
   [protein]-L-lysine + SAM -> H+ + histone-N6-methyl-L-lysine + SAH  (nucleus)
   Genes: (KMT2C and KMT2B) or (KMT2C and KMT2D) or KMT2E or SETD1A or SUV39H1 or DOT1L or EZH2 or EZH1 or NSD2 or KMT5B or ASH1L or KMT2A or KMT5C or SETDB2 or SETD1B or SETDB1 or SETD7 or NSD3 or SUV39H2 or NSD1 or SETMAR or EHMT1 or SETD2 or KMT5A or EHMT2

21. MAR08026, EC 2.1.1.43
   histone-N6-methyl-L-lysine + SAM -> [protein]-N6,N6-dimethyl-L-lysine + H+ + SAH  (nucleus)
   Genes: (KMT2C and KMT2B) or (KMT2C and KMT2D) or KMT2E or SETD1A or SUV39H1 or DOT1L or EZH2 or EZH1 or NSD2 or KMT5B or ASH1L or KMT2A or KMT5C or SETDB2 or SETD1B or SETDB1 or SETD7 or NSD3 or SUV39H2 or NSD1 or SETMAR or EHMT1 or SETD2 or KMT5A or EHMT2

22. MAR08027, EC 2.1.1.43
   [protein]-N6,N6-dimethyl-L-lysine + SAM -> [protein]-N6,N6,N6-trimethyl-L-lysine + H+ + SAH  (nucleus)
   Genes: (KMT2C and KMT2B) or (KMT2C and KMT2D) or KMT2E or SETD1A or SUV39H1 or DOT1L or EZH2 or EZH1 or NSD2 or KMT5B or ASH1L or KMT2A or KMT5C or SETDB2 or SETD1B or SETDB1 or SETD7 or NSD3 or SUV39H2 or NSD1 or SETMAR or EHMT1 or SETD2 or KMT5A or EHMT2

23. MAR08029, EC 3.4.21.89, 3.4.-.-
   [protein]-N6,N6,N6-trimethyl-L-lysine + H2O -> H+ + N6,N6,N6-trimethyl-L-lysine + [protein]  (endoplasmic reticulum)
   Genes: SPCS1 and SPCS2 and SPCS3 and SEC11A and SEC11C

24. Hydroxylation of 2-Oxoadipate (MAR09935), EC 1.1.1.172
   2-oxoadipate + H+ + NADH -> NAD+ + 2-Hydroxyadipic Acid  (cytosol)
   Evidence: PMID 21962087 Closed in the default model.

25. Hydrolysis of Acetyl-Lysine (MAR09952), EC 3.5.1.17
   H2O + Acetyl-L-Lysine -> acetate + lysine  (cytosol)
   Evidence: PMID 21962087 Closed in the default model.

26. MAR06974
   [protein] + lysine -> [protein]-L-lysine + H2O  (cytosol)

27. MAR06975, EC 2.1.1.43
   [protein]-L-lysine + SAM -> [protein]-N6-methyl-L-lysine + H+ + SAH  (cytosol)
   Genes: (KMT2C and KMT2B) or (KMT2C and KMT2D) or KMT2E or SETD1A or SUV39H1 or DOT1L or NSD2 or KMT5B or ASH1L or KMT2A or KMT5C or SETDB2 or SETD1B or SETDB1 or SETD7 or NSD3 or SUV39H2 or NSD1 or SETMAR or EHMT1 or SETD2 or KMT5A or SMYD3 or EHMT2

28. MAR06976, EC 2.1.1.43
   [protein]-N6-methyl-L-lysine + SAM -> [protein]-N6,N6-dimethyl-L-lysine + H+ + SAH  (cytosol)
   Genes: (KMT2C and KMT2B) or (KMT2C and KMT2D) or KMT2E or SETD1A or SUV39H1 or DOT1L or NSD2 or KMT5B or ASH1L or KMT2A or KMT5C or SETDB2 or SETD1B or SETDB1 or SETD7 or NSD3 or SUV39H2 or NSD1 or SETMAR or EHMT1 or SETD2 or KMT5A or SMYD3 or EHMT2

29. MAR06977, EC 2.1.1.43
   [protein]-N6,N6-dimethyl-L-lysine + SAM -> [protein]-N6,N6,N6-trimethyl-L-lysine + H+ + SAH  (cytosol)
   Genes: (KMT2C and KMT2B) or (KMT2C and KMT2D) or KMT2E or SETD1A or SUV39H1 or DOT1L or NSD2 or KMT5B or ASH1L or KMT2A or KMT5C or SETDB2 or SETD1B or SETDB1 or SETD7 or NSD3 or SUV39H2 or NSD1 or SETMAR or EHMT1 or SETD2 or KMT5A or SMYD3 or EHMT2

30. MAR06978, EC 3.4.21.89, 3.4.-.-
   [protein]-N6,N6,N6-trimethyl-L-lysine + H2O -> [protein] + H+ + N6,N6,N6-trimethyl-L-lysine  (cytosol)
   Genes: SPCS1 and SPCS2 and SPCS3 and SEC11A and SEC11C

31. Formation of Homocitrulline (MAR09940), EC 2.1.3.8
   carbamoyl-phosphate + lysine <-> H+ + Pi + Homocitrulline  (cytosol)
   Evidence: PMID 21962087

32. Acetylation of Lysine (MAR10358)
   acetyl-CoA + lysine -> CoA + H+ + Acetyl-L-Lysine  (mitochondria)
   Evidence: PMID 21962087 Closed in the default model.

33. MAR04288, EC 1.5.1.8
   AKG + H+ + lysine + NADPH -> H2O + NADP+ + saccharopine  (mitochondria)
   Genes: AASS

34. MAR04667, EC 1.5.1.9
   H2O + NAD+ + saccharopine -> 2-aminoadipate 6-semialdehyde + glutamate + H+ + NADH  (mitochondria)
   Genes: AASS or SCCPDH
   Evidence: PMID 235294, 4774398 Closed in the default model.

35. MAR04739, EC 1.2.1.31
   2-aminoadipate 6-semialdehyde + H2O + NAD+ -> 2 H+ + L-2-aminoadipate + NADH  (mitochondria)
   Genes: ALDH7A1

36. MAR04597, EC 2.6.1.39
   2-oxoadipate + glutamate <-> AKG + L-2-aminoadipate  (mitochondria)
   Genes: AADAT
   Evidence: PMID 8087205

37. MAR04668, EC 1.5.1.10
   H2O + NADP+ + saccharopine -> 2-aminoadipate 6-semialdehyde + glutamate + H+ + NADPH  (mitochondria)
   Genes: AASS
   Evidence: PMID 2117549